One subsystem of NT5019 (franciscozorrilla/melanie_screen_GEMs), a genome-scale metabolic model of an organism or community that the file does not name: 6 reactions and 6 genes.
The model file names no subsystems; reactions are grouped by the subsystem or pathway that their identifiers have in BiGG, VMH, KEGG or MetaCyc, so a group may be only a fragment of its pathway.

1. Nicotinate-mononucleotide adenylyltransferase, EC 6.3.5.1
   ATP + Deamino-NAD+ + L-Glutamine + H2O → AMP + L-Glutamate + H+ + NAD+ + Diphosphate  (cytosol)
   Genes: NZ_CP085932_1_2182

2. Nicotinamide ribonucleotide phosphohydrolase, EC 3.1.3.5
   H2O + NMN → Phosphate + N Ribosylnicotinamide C11H15N2O5  (cytosol)
   Genes: NZ_CP085932_1_1216 or NZ_CP085932_1_48 or NZ_CP085932_1_49

3. Purine nucleoside phosphorylase, EC 2.4.2.1
   Phosphate + N Ribosylnicotinamide C11H15N2O5 ⇌ H+ + Nicotinamide + Alpha-D-Ribose 1-phosphate  (cytosol)
   Genes: NZ_CP085932_1_1934 or NZ_CP085932_1_2508

4. Nucleotide phosphatase, EC 2.4.2.1
   H+ + Nicotinate + Alpha-D-Ribose 1-phosphate → Phosphate + Nicotinate D-ribonucleoside  (cytosol)
   Genes: NZ_CP085932_1_2508

5. Nicotinate D-ribonucleotide synthase (ATP), EC 2.7.1.173
   ATP + Nicotinate D-ribonucleoside → ADP + H+ + Nicotinate D-ribonucleotide  (cytosol)
   Genes: NZ_CP085932_1_48

6. 5'-nucleotidase, EC 3.1.3.5
   H2O + Nicotinate D-ribonucleotide → Phosphate + Nicotinate D-ribonucleoside  (cytosol)
   Genes: NZ_CP085932_1_1216 or NZ_CP085932_1_49

Subsystem: NAD Metabolism